One subsystem of AGORA2 Lachnospiraceae bacterium 6 1 63FAA, a genome-scale metabolic model of Lachnospiraceae bacterium 6 1 63FAA, version 2.01: 11 reactions and 10 genes.
Reactions are grouped by the subsystem they have in other AGORA2 strains.

reaction | equation | compartment | EC | gene rule | PMID
adenylsuccinate lyase | N6-(1,2-Dicarboxyethyl)-AMP ⇌ AMP + Fumarate | cytoplasm | 4.3.2.2 | HMPREF0992_RS03385 | -
adenylosuccinate lyase | (S)-2-[5-Amino-1-(5-phospho-D-ribosyl)imidazole-4-carboxamido]succinate ⇌ 5-Amino-1-(5-Phospho-D-ribosyl)imidazole-4-carboxamide + Fumarate | cytoplasm | 4.3.2.2 | HMPREF0992_RS03385 | -
Phosphoribosylaminoimidazolecarboxamide Formyltransferase | 10-Formyltetrahydrofolate + 5-Amino-1-(5-Phospho-D-ribosyl)imidazole-4-carboxamide ⇌ 5-Formamido-1-(5-phospho-D-ribosyl)imidazole-4-carboxamide + 5,6,7,8-Tetrahydrofolate | cytoplasm | 2.1.2.3 | HMPREF0992_RS05785 and HMPREF0992_RS05785 | -
IMP Cyclohydrolase | H2O + IMP ⇌ 5-Formamido-1-(5-phospho-D-ribosyl)imidazole-4-carboxamide | cytoplasm | 2.1.2.3, 3.5.4.10 | HMPREF0992_RS05785 and HMPREF0992_RS05785 | -
Glutamine Phosphoribosyldiphosphate Amidotransferase | L-glutamine + H2O + 5-Phospho-alpha-D-ribose 1-diphosphate → L-glutamate + Diphosphate + 5-Phospho-beta-D-ribosylamine | cytoplasm | 2.4.2.14 | HMPREF0992_RS05770 or HMPREF0992_RS04740 | -
phosphoribosylglycinamide synthetase | ATP + Glycine + 5-Phospho-beta-D-ribosylamine → ADP + N1-(5-Phospho-D-ribosyl)glycinamide + H+ + phosphate | cytoplasm | 6.3.4.13 | HMPREF0992_RS02955 | -
phosphoribosylglycinamide formyltransferase, irreversible | 10-Formyltetrahydrofolate + N1-(5-Phospho-D-ribosyl)glycinamide → N2-Formyl-N1-(5-phospho-D-ribosyl)glycinamide + H+ + 5,6,7,8-Tetrahydrofolate | cytoplasm | 2.1.2.2 | HMPREF0992_RS02960 | -
Phosphoribosylformylglycinamidine Synthase | ATP + N2-Formyl-N1-(5-phospho-D-ribosyl)glycinamide + L-glutamine + H2O → ADP + 2-(Formamido)-N1-(5-phospho-D-ribosyl)acetamidine + L-glutamate + H+ + phosphate | cytoplasm | 6.3.5.3 | unknown gene and HMPREF0992_RS05705 and HMPREF0992_RS05705 | -
phosphoribosylaminoimidazole synthase | ATP + 2-(Formamido)-N1-(5-phospho-D-ribosyl)acetamidine → ADP + 5-amino-1-(5-phospho-D-ribosyl)imidazole + 2 H+ + phosphate | cytoplasm | 6.3.3.1 | HMPREF0992_RS02965 | -
Phosphoribosylaminoimidazole carboxylase | 5-amino-1-(5-phospho-D-ribosyl)imidazole + ATP + Bicarbonate → 5-amino-1-(5-phospho-D-ribosyl)imidazole-4-carboxylate + ADP + H+ + phosphate | cytoplasm | 4.1.1.21 | unknown gene and HMPREF0992_RS02970 | -
phosphoribosylaminoimidazolesuccinocarboxamide synthase | 5-amino-1-(5-phospho-D-ribosyl)imidazole-4-carboxylate + L-aspartate + ATP → (S)-2-[5-Amino-1-(5-phospho-D-ribosyl)imidazole-4-carboxamido]succinate + ADP + H+ + phosphate | cytoplasm | 6.3.2.6 | HMPREF0992_RS03410 | -

Genes: HMPREF0992_RS03385, HMPREF0992_RS05785, HMPREF0992_RS02970, HMPREF0992_RS02960, HMPREF0992_RS05770, HMPREF0992_RS04740, HMPREF0992_RS02955, HMPREF0992_RS02965, HMPREF0992_RS03410, HMPREF0992_RS05705

Subsystem: Purine synthesis